Pathway: Mismatch repair - Acetobacter pasteurianus IFO 3283-01-42C
KEGG pathway apw03430
Organism: Acetobacter pasteurianus IFO 3283-01-42C (Prokaryotes > Bacteria > Alphaproteobacteria > Acetobacter)
Projected from a reference pathway through KEGG orthologs, so not all of it need apply to this organism.
Class: Genetic Information Processing > Replication and repair

DNA mismatch repair (MMR) is a highly conserved biological pathway that plays a key role in maintaining genomic stability. MMR corrects DNA mismatches generated during DNA replication, thereby preventing mutations from becoming permanent in dividing cells. MMR also suppresses homologous recombination and was recently shown to play a role in DNA damage signaling. Defects in MMR are associated with genome-wide instability, predisposition to certain types of cancer including HNPCC, resistance to certain chemotherapeutic agents, and abnormalities in meiosis and sterility in mammalian systems. The Escherichia coli MMR pathway has been extensively studied and is well characterized. In E. coli, the mismatch-activated MutS-MutL-ATP complex licenses MutH to incise the nearest unmethylated GATC sequence. UvrD and an exonuclease generate a gap. This gap is filled by pol III and DNA ligase. The GATC sites are then methylated by Dam. Several human MMR proteins have been identified based on their homology to E. coli MMR proteins. These include human homologs of MutS and MutL. Although E. coli MutS and MutL proteins are homodimers, human MutS and MutL homologs are heterodimers. The role of hemimethylated dGATC sites as a signal for strand discrimination is not conserved from E. coli to human. Human MMR is presumed to be nick-directed in vivo, and is thought to discriminate daughter and template strands using a strand-specific nick.

Genes
  mutS (APA42C_16730): DNA mismatch repair protein MutS [K03555]
  mutL (APA42C_07410): DNA mismatch repair protein MutL [K03572]
  uvrD_rep (APA42C_10450): DNA helicase II UvrD/Rep [K03657; EC 5.6.2.4]
  APA42C_00200: exodeoxyribonuclease VII large subunit [K03601; EC 3.1.11.6]
  APA42C_14920: exodeoxyribonuclease VII small subunit [K03602; EC 3.1.11.6]
  recJ (APA42C_21360): single-stranded-DNA-specific exonuclease RecJ [K07462; EC 3.1.-.-]
  ssb (APA42C_25720): single-strand DNA binding protein Ssb [K03111]
  APA42C_19490: DNA polymerase III alpha subunit [K02337; EC 2.7.7.7]
  APA42C_12310: DNA polymerase III beta subunit [K02338; EC 2.7.7.7]
  APA42C_00520: DNA polymerase III gamma/tau subunit [K02343; EC 2.7.7.7]
  APA42C_25500: DNA polymerase III delta subunit [K02340; EC 2.7.7.7]
  dnaC (APA42C_11460): DNA polymerase III delta prime subunit DnaC [K02341; EC 2.7.7.7]
  APA42C_08710: DNA polymerase III exonuclease epsilon subunit [K02342; EC 2.7.7.7]
  APA42C_20312: DNA polymerase III exonuclease epsilon subunit like protein [K02342; EC 2.7.7.7]
  holC (APA42C_07220): DNA polymerase III chi subunit HolC [K02339; EC 2.7.7.7]
  APA42C_19090: DNA ligase [K01972; EC 6.5.1.2]
